A KEGG organism pathway
Organism: Streptomyces sp. ICC1 (Prokaryotes > Bacteria > Actinomycetota > Streptomyces)
Genes are placed on KEGG's reference pathway by orthology. The organism may not use every step.
Only part of this genome's gene assignments is listed here.

## Genes
tatC (DRB96_38165): sec-independent protein translocase protein TatC [K03118]
yajC (DRB96_03950): preprotein translocase subunit YajC [K03210]

Name of this pathway: Bacterial secretion system - Streptomyces sp. ICC1
KEGG pathway stii03070
Class: Environmental Information Processing > Membrane transport

Gram-negative bacteria secrete a wide range of proteins whose functions include biogenesis of organelles, such as pilli and flagella, nutrient acquisition, virulence, and efflux of drugs and other toxins. Six distinct secretion systems have been shown to mediate protein export through the inner and outer membranes of Gram-negative bacteria. These pathways are highly conserved throughout the Gram-negative bacterial species. In Gram-positive bacteria, secreted proteins are commonly translocated across the single membrane by the Sec pathway or the two-arginine (Tat) pathway.
